Glycolysis / Gluconeogenesis in Streptococcus pyogenes STAB1102
Subsystem of 1437008.3 (emmamglass/PATHGENN), a genome-scale metabolic model of Streptococcus pyogenes STAB1102. It holds 26 reactions and 32 genes.
The model file names no subsystems; reactions are grouped by the subsystem or pathway that their identifiers have in BiGG, VMH, KEGG or MetaCyc, so a group may be only a fragment of its pathway.
Gene identifiers with a prefix, such as spyh:L897_03930, appear to be sequence matches in KEGG and can belong to other species.

- Dihydrolipoamide + Acetyl-CoA <-> S-Acetyldihydrolipoamide + CoA in the cytosol. DIHYDLIPACETRANS-RXN (EC 2.3.1.12), encoded by spyh:L897_03930.
- Lipoamide + 2-Hydroxyethyl-ThPP <-> TPP + S-Acetyldihydrolipoamide in the cytosol. 2-(alpha-Hydroxyethyl)thiamine diphosphate:lipoamide (EC 1.2.4.1), encoded by spm:spyM18_1009 or spz:M5005_Spy0752.
- Pyruvate + TPP + H+ -> 2-Hydroxyethyl-ThPP + CO2 in the cytosol. pyruvate dehydrogenase E1 component alpha subunit (EC 1.2.4.1, 2.2.1.6, 4.1.1.1), encoded by spm:spyM18_1009 or spz:M5005_Spy0752.
- Glucose-1-phosphate <-> D-glucose-6-phosphate in the cytosol. Phosphoglucomutase (EC 5.4.2.2, 5.4.2.5), encoded by spi:MGAS10750_Spy1087 or salx:SALLE_v1c03860.
- D-glucose-6-phosphate <-> beta-D-Glucose 6-phosphate in the cytosol. Glucose-6-Phosphate Isomerase (EC 5.1.3.15, 5.3.1.9), encoded by spyh:L897_01095 or eri:EEI45_01100.
- Salicin-6P + H2O <-> Saligenin + beta-D-Glucose 6-phosphate in the cytosol. Salicin 6-phosphate glucohydrolase (EC 3.2.1.86), encoded by spm:spyM18_1338 or spa:M6_Spy0500 or spyh:L897_06530.
- Arbutin-6P + H2O <-> Quinol + beta-D-Glucose 6-phosphate in the cytosol. Arbutin 6-phosphate glucohydrolase (EC 3.2.1.86), encoded by spm:spyM18_1338 or spa:M6_Spy0500 or spyh:L897_06530.
- ATP + beta-D-Glucose <-> ADP + H+ + beta-D-Glucose 6-phosphate in the cytosol. Glucokinase (EC 2.7.1.1, 2.7.1.2), encoded by fmo:C4N19_01680 or spy:SPy_1529 or myl:C3E77_01360 or ljo:LJ_0195 or pnr:AT302_01195.
- beta-D-Glucose 6-phosphate <-> D-fructose-6-phosphate in the cytosol. Glucose-6-Phosphate Isomerase (EC 5.3.1.9), encoded by spyh:L897_01095 or eri:EEI45_01100.
- Ethanol + NAD <-> NADH + H+ + Acetaldehyde in the cytosol. ALCOHOL-DEHYDROG-RXN (EC 1.1.1.1, 1.1.1.71), encoded by stz:SPYALAB49_000069 or spyh:L897_00370 or std:SPPN_10495.
- ATP + ALPHA-D-GLUCOSE <-> 6-O-phosphonato-alpha-D-glucopyranose + ADP + H+ in the cytosol. ATP:alpha-D-glucose 6-phosphotransferase (EC 2.7.1.1, 2.7.1.2), encoded by fmo:C4N19_01680 or spy:SPy_1529 or myl:C3E77_01360 or ljo:LJ_0195 or pnr:AT302_01195.
- 6-O-phosphonato-alpha-D-glucopyranose <-> 6-O-phosphonato-beta-D-fructofuranose in the cytosol. RXN-6182 (EC 5.3.1.9), encoded by spyh:L897_01095 or eri:EEI45_01100.
- ATP + 6-O-phosphonato-beta-D-fructofuranose <-> ADP + H+ + 1,6-di-O-phosphonato-beta-D-fructofuranose in the cytosol. 6-phosphofructokinase (EC 2.7.1.11), encoded by spm:spyM18_1231.
- 1,6-di-O-phosphonato-beta-D-fructofuranose <-> Glycerone-phosphate + Glyceraldehyde3-phosphate in the cytosol. 1,6-Diphosphofructose aldolase (EC 4.1.2.13), encoded by stg:MGAS15252_1451.
- Glyceraldehyde3-phosphate <-> Glycerone-phosphate in the cytosol. Triosephosphate Isomerase (EC 5.3.1.1), encoded by spy:SPy_0613.
- NAD + Phosphate + Glyceraldehyde3-phosphate <-> NADH + H+ + 1,3-Bisphospho-D-glycerate in the cytosol. 3-phosphoglyceraldehyde dehydrogenase (EC 1.2.1.12, 1.2.1.59), encoded by stz:SPYALAB49_000266.
- 3-Phosphoglycerate + ATP <-> 1,3-Bisphospho-D-glycerate + ADP in the cytosol. 3-PGK (EC 2.7.2.3), encoded by dsd:GD606_04755 or spy:SPy_1881.
- H2O + NADP + Glyceraldehyde3-phosphate <-> NADPH + 2 H+ + 3-Phosphoglycerate in the cytosol. D-glyceraldehyde 3-phosphate:NADP+ oxidoreductase (EC 1.2.1.9), encoded by spb:M28_Spy1112.
- 3-Phosphoglycerate <-> 2-Phospho-D-glycerate in the cytosol. 2-Phospho-D-glycerate 2,3-phosphomutase (EC 5.4.2.1, 5.4.2.11, 5.4.2.12), encoded by spy:SPy_1429.
- 2-Phospho-D-glycerate <-> H2O + Phosphoenolpyruvate in the cytosol. 14-3-2-protein (EC 4.2.1.11), encoded by spy:SPy_0731.
- ADP + Phosphoenolpyruvate + H+ <-> ATP + Pyruvate in the cytosol. ATP:pyruvate 2-O-phosphotransferase (EC 2.7.1.40), encoded by spy:SPy_1282.
- L-Lactate + NAD <-> NADH + Pyruvate + H+ in the cytosol. (S)-Lactate:NAD+ oxidoreductase (EC 1.1.1.27), encoded by spy:SPy_1151.
- Dihydrolipoamide-E + NAD <-> Enzyme N6-(lipoyl)lysine + NADH + H+ in the cytosol. Enzyme N6-(Dihydrolipoyl)Lysine:Nad+ Oxidoreductase; Dihydrolipoyl Dehydrogenase (EC 1.8.1.4), encoded by stg:MGAS15252_0782.
- Ursin + Protein N-pros-phosphohistidine <-> Arbutin-6P + Protein histidine in the cytosol. Protein-N(pai)-phosphohistidine:sugar N(pai)-phosphotransferase (EC 2.7.1.69), encoded by slq:M495_02255.
- Salicin + Protein N-pros-phosphohistidine <-> Salicin-6P + Protein histidine in the cytosol. Protein-N(pai)-phosphohistidine:sugar N(pai)-phosphotransferase (EC 2.7.1.69), encoded by slq:M495_02255.
- D-Glucose <-> beta-D-Glucose in the cytosol. Aldose 1-epimerase (EC 5.1.3.3), encoded by ssv:SSU98_0443.